heme b biosynthesis IV (Gram-positive bacteria) in Ectocarpus
Subsystem of phaeogem Ectocarpus sp2 MALE, a genome-scale metabolic model of Ectocarpus. It holds 3 reactions and 34 genes.

reaction | equation | compartment | EC | gene rule | PMID
UROGENDECARBOX-RXN: Uroporphyrinogen-III carboxy-lyase | uroporphyrinogen-III + 4 H+ → coproporphyrinogen III + 4 CO2 | cytosol | - | (Ecto_sp2_M_contig10603_478_1) or (Ecto_sp2_M_contig4051_10006_1) or (Ecto_sp2_M_contig56_12244_1) | -
RXN-17517 | coproporphyrinogen III + 3 dioxygen → coproporphyrin III + 3 hydrogen peroxide | cytosol | - | (predicted_H_elongata_contig48281_11973_1_vs_Ecto-sp2_M_contig2520) or (predicted_C_okamuranus_10775_vs_Ecto-sp2_M_contig2520) or (predicted_Ecto_sp9_F_contig7516_15604_1_vs_Ecto-sp2_M_contig2520) | -
RXN-17518 | coproporphyrin III + Fe2+ → Fe-coproporphyrin III + 2 H+ | cytosol | - | (predicted_Ecto_sp3_F_contig1438_3172_1_vs_Ecto-sp2_M_contig5578) or (predicted_L_elsbetiae_contig4917_12866_1_vs_Ecto-sp2_M_contig5578) or (predicted_C_tenellus_contig11187_3_1_vs_Ecto-sp2_M_contig5578) or (predicted_H_elongata_contig51895_12469_1_vs_Ecto-sp2_M_contig5578) or (predicted_H_canaliculatus_M_contigs1016_2_1_vs_Ecto-sp2_M_contig5578) or (predicted_Ecto_sp13_S_contig8856_20352_1_vs_Ecto-sp2_M_contig5578) or (predicted_Ec_01_005360_1_vs_Ecto-sp2_M_contig5578) or (predicted_F_mitchelliae_contig1783_4250_1_vs_Ecto-sp2_M_contig5578) or (predicted_gene_349632_vs_Ecto-sp2_M_contig5578) or (predicted_P_lacustris_contig165_4155_1_vs_Ecto-sp2_M_contig5578) or (predicted_P_littoralis_Contig21_221_1_vs_Ecto-sp2_M_contig5578) or (predicted_S_latissima_F_contig249_7794_1_vs_Ecto-sp2_M_contig5578) or (predicted_H_paniculata_contig1588_3406_1_vs_Ecto-sp2_M_contig5578) or (predicted_C_okamuranus_04532_vs_Ecto-sp2_M_contig5578) or (predicted_Ecto_sp6_S_contig4_11367_1_vs_Ecto-sp2_M_contig5578) or (predicted_D_herbacea_M_contig16_3401_1_vs_Ecto-sp2_M_contig5578) or (predicted_Ecto_sp1_M_contig3982_10411_1_vs_Ecto-sp2_M_contig5578) or (predicted_S_polyschides_M_contig3457_11189_1_vs_Ecto-sp2_M_contig5578) or (predicted_gene_138868_vs_Ecto-sp2_M_contig5578) or (predicted_C_tenellus_contig15_2_2_vs_Ecto-sp2_M_contig5578) or (predicted_E_crouaniorum_2c_M_contig18_4206_1_vs_Ecto-sp2_M_contig5578) or (predicted_P_fluviatile_contig14_2058_1_vs_Ecto-sp2_M_contig5578) or (predicted_C_linearis_contig43_10619_1_vs_Ecto-sp2_M_contig5578) or (predicted_S_firma_M_contig2088_6622_1_vs_Ecto-sp2_M_contig5578) or (predicted_Ecto_sp5_F_contig3355_8597_1_vs_Ecto-sp2_M_contig5578) or (predicted_S_promiscuus_M_contig2_4989_1_vs_Ecto-sp2_M_contig5578) or (predicted_E_fasciculatus_M_contig26_8669_1_vs_Ecto-sp2_M_contig5578) or (predicted_E_siliculosus_1a_M_contig1_164_1_vs_Ecto-sp2_M_contig5578) | -

Genes: predicted_H_elongata_contig48281_11973_1_vs_Ecto-sp2_M_contig2520, predicted_C_okamuranus_10775_vs_Ecto-sp2_M_contig2520, predicted_Ecto_sp9_F_contig7516_15604_1_vs_Ecto-sp2_M_contig2520, predicted_Ecto_sp3_F_contig1438_3172_1_vs_Ecto-sp2_M_contig5578, predicted_L_elsbetiae_contig4917_12866_1_vs_Ecto-sp2_M_contig5578, predicted_C_tenellus_contig11187_3_1_vs_Ecto-sp2_M_contig5578, predicted_H_elongata_contig51895_12469_1_vs_Ecto-sp2_M_contig5578, predicted_H_canaliculatus_M_contigs1016_2_1_vs_Ecto-sp2_M_contig5578, predicted_Ecto_sp13_S_contig8856_20352_1_vs_Ecto-sp2_M_contig5578, predicted_Ec_01_005360_1_vs_Ecto-sp2_M_contig5578, predicted_F_mitchelliae_contig1783_4250_1_vs_Ecto-sp2_M_contig5578, predicted_gene_349632_vs_Ecto-sp2_M_contig5578, predicted_P_lacustris_contig165_4155_1_vs_Ecto-sp2_M_contig5578, predicted_P_littoralis_Contig21_221_1_vs_Ecto-sp2_M_contig5578, predicted_S_latissima_F_contig249_7794_1_vs_Ecto-sp2_M_contig5578, predicted_H_paniculata_contig1588_3406_1_vs_Ecto-sp2_M_contig5578, predicted_C_okamuranus_04532_vs_Ecto-sp2_M_contig5578, predicted_Ecto_sp6_S_contig4_11367_1_vs_Ecto-sp2_M_contig5578, predicted_D_herbacea_M_contig16_3401_1_vs_Ecto-sp2_M_contig5578, predicted_Ecto_sp1_M_contig3982_10411_1_vs_Ecto-sp2_M_contig5578, predicted_S_polyschides_M_contig3457_11189_1_vs_Ecto-sp2_M_contig5578, predicted_gene_138868_vs_Ecto-sp2_M_contig5578, predicted_C_tenellus_contig15_2_2_vs_Ecto-sp2_M_contig5578, predicted_E_crouaniorum_2c_M_contig18_4206_1_vs_Ecto-sp2_M_contig5578, predicted_P_fluviatile_contig14_2058_1_vs_Ecto-sp2_M_contig5578, predicted_C_linearis_contig43_10619_1_vs_Ecto-sp2_M_contig5578, predicted_S_firma_M_contig2088_6622_1_vs_Ecto-sp2_M_contig5578, predicted_Ecto_sp5_F_contig3355_8597_1_vs_Ecto-sp2_M_contig5578, predicted_S_promiscuus_M_contig2_4989_1_vs_Ecto-sp2_M_contig5578, predicted_E_fasciculatus_M_contig26_8669_1_vs_Ecto-sp2_M_contig5578, predicted_E_siliculosus_1a_M_contig1_164_1_vs_Ecto-sp2_M_contig5578, Ecto_sp2_M_contig10603_478_1, Ecto_sp2_M_contig4051_10006_1, Ecto_sp2_M_contig56_12244_1